Nitrogen Metabolism in Escherichia coli str. K-12 substr. MG1655
Subsystem of succinateanerobicNO3 (SBRG/MetPath), a genome-scale metabolic model of Escherichia coli str. K-12 substr. MG1655. It holds 13 reactions and 16 genes.

1. 4-(2-Aminoethyl)-1,2-benzenediol:oxygen oxidoreductase(deaminating)(flavin-containing) (42A12BOOXpp), EC 1.4.3.21, 1.4.3.4, 1.4.9.2
   Dopamine + H2O + O2 → 3,4-Dihydroxyphenylacetaldehyde + Hydrogen peroxide + Ammonium  (periplasm)
   Genes: tynA

2. Allantoinase (ALLTN), EC 3.5.2.5
   Allantoin + H2O → Allantoate + H+  (cytosol)
   Genes: allB

3. Cyanate aminohydrolase (CYNTAH), EC 4.2.1.104
   Cyanate + 3 H+ + Bicarbonate → 2 CO2 + Ammonium  (cytosol)
   Genes: cynS

4. NADH:flavorubredoxin oxidoreductase (NHFRBO), EC 1.7.1.14
   H+ + NADH + 2 Nitric oxide → H2O + Nitrous oxide + NAD+  (cytosol)
   Genes: norV and norW

5. Nitrate reductase (Ubiquinol-8) (NO3R1bpp)
   Ubiquinol-8 [cytosol] + Nitrate [periplasm] → Ubiquinone-8 [cytosol] + H2O [periplasm] + Nitrite [periplasm]
   Genes: (napB and napA) and napC and napG and napH

6. Nitrite Reductase (Ubiquinole-8, periplasm) (NTRIR3pp)
   3 Ubiquinol-8 [cytosol] + 2 H+ [periplasm] + Nitrite [periplasm] → 3 Ubiquinone-8 [cytosol] + 2 H2O [periplasm] + Ammonium [periplasm]
   Genes: nrfA and nrfB and nrfC and nrfD

7. Nitrite Reductase (Menaquinole-8, periplasm) (NTRIR4pp)
   3 Menaquinol 8 [cytosol] + 2 H+ [periplasm] + Nitrite [periplasm] → 3 Menaquinone 8 [cytosol] + 2 H2O [periplasm] + Ammonium [periplasm]
   Genes: nrfA and nrfB and nrfC and nrfD

8. Nitrate reductase (Menaquinol-8) (periplasm) (NO3R2bpp), EC 1.7.99.4
   Menaquinol 8 [cytosol] + Nitrate [periplasm] → Menaquinone 8 [cytosol] + H2O [periplasm] + Nitrite [periplasm]
   Genes: (napB and napA) and napC

9. Nitric oxide dioxygenase (NODOx), EC 1.14.12.17
   NADH + 2 Nitric oxide + 2 O2 → H+ + NAD+ + 2 Nitrate  (cytosol)
   Genes: hmp

10. Nitric oxide dioxygenase (NODOy), EC 1.14.12.17
   NADPH + 2 Nitric oxide + 2 O2 → H+ + NADP+ + 2 Nitrate  (cytosol)
   Genes: hmp

11. Phenethylamine oxidase (PEAMNOpp), EC 1.4.3.21, 1.4.3.22, 1.4.3.4
   H2O + O2 + Phenethylamine → Hydrogen peroxide + Ammonium + Phenylacetaldehyde  (periplasm)
   Genes: tynA

12. Tyramine:oxygen oxidoreductase(deaminating)(flavin-containing) (periplasm) (TYROXDApp), EC 1.4.3.21, 1.4.3.22, 1.4.3.4
   H2O + O2 + Tyramine → 4-Hydroxyphenylacetaldehyde + Hydrogen peroxide + Ammonium  (periplasm)
   Genes: tynA

13. Ureidoglycolate hydrolase (UGLYCH), EC 3.5.1.116, 3.5.3.19
   2 H+ + H2O + (-)-Ureidoglycolate → CO2 + Glyoxylate + 2 Ammonium  (cytosol)
   Genes: allA

Genes: tynA, allB, cynS, norV, norW, napB, napA, napC, napG, napH, hmp, nrfA, nrfB, nrfC, nrfD, allA